One subsystem of 2702.481 (emmamglass/bacterialvaginosis_interactions), a genome-scale metabolic model of Gardnerella vaginalis: 14 reactions and 15 genes.
The model file names no subsystems; reactions are grouped by the subsystem or pathway that their identifiers have in BiGG, VMH, KEGG or MetaCyc, so a group may be only a fragment of its pathway.
Identifiers like vbr:A6E01_16510 are KEGG genes, often of other species, which seem to stand in for this genome's matching genes.

1. L-Arogenate hydro-lyase (decarboxylating), EC 4.2.1.51, 4.2.1.91
   Pretyrosine + H+ => CO2 + L-Phenylalanine + H2O  (cytosol)
   Genes: vbr:A6E01_16510 or gvg:HMPREF0421_21122 or exm:U719_06275 or bbay:A4V04_08065 or vow:A9237_17550

2. ATP:shikimate 3-phosphotransferase, EC 2.7.1.71
   Shikimate + ATP <=> 3-phosphoshikimate + ADP + H+  (cytosol)
   Genes: gvg:HMPREF0421_21086

3. 3-Phosphoshikimate 1-Carboxyvinyltransferase, EC 2.5.1.19
   Phosphoenolpyruvate + 3-phosphoshikimate => 5-O--1-Carboxyvinyl-3-phosphoshikimate + Phosphate  (cytosol)
   Genes: gvg:HMPREF0421_20573

4. Chorismate Synthase, EC 4.2.3.5
   5-O--1-Carboxyvinyl-3-phosphoshikimate => Phosphate + Chorismate  (cytosol)
   Genes: gvh:HMPREF9231_0449

5. Chorismate Mutase, EC 5.4.99.5
   Chorismate => Prephenate  (cytosol)
   Genes: gvg:HMPREF0421_21122 or gvh:HMPREF9231_1339

6. Prephenate Dehydratase, EC 4.2.1.51, 4.2.1.91
   Prephenate + H+ => Phenylpyruvate + H2O + CO2  (cytosol)
   Genes: vbr:A6E01_16510 or gvg:HMPREF0421_21122 or exm:U719_06275 or bbay:A4V04_08065 or vow:A9237_17550

7. Prephenate Dehydrogenase, EC 1.3.1.12
   NAD + Prephenate => NADH + CO2 + p-hydroxyphenylpyruvate  (cytosol)
   Genes: gvg:HMPREF0421_21121

8. Dahpsyn-Rxn.N, EC 2.5.1.54, 4.1.2.15
   H2O + Phosphoenolpyruvate + D-Erythrose4-phosphate => Phosphate + DAHP  (cytosol)
   Genes: gvg:HMPREF0421_20347

9. 3-Dehydroquinate-Synthase-Rxn.D, EC 4.2.3.4
   DAHP => 5-Dehydroquinate + Phosphate  (cytosol)
   Genes: gvg:HMPREF0421_21086

10. 3-DEHYDROQUINATE-DEHYDRATASE-RXN, EC 4.2.1.10
   5-Dehydroquinate <=> H2O + 3-Dehydroshikimate  (cytosol)
   Genes: gvh:HMPREF9231_0451

11. Shikimate 5-Dehydrogenase, EC 1.1.1.25, 1.1.1.282
   NADP + Shikimate <=> 3-Dehydroshikimate + NADPH + H+  (cytosol)
   Genes: gvh:HMPREF9231_0799

12. ANPRT, EC 2.4.2.18
   Anthranilate + PRPP => N-5-phosphoribosyl-anthranilate + PPi + H+  (cytosol)
   Genes: daa:AKL17_1428

13. Pra Isomerase, EC 5.3.1.24
   N-5-phosphoribosyl-anthranilate <=> 1-(2-carboxyphenylamino)-1-deoxyribulose 5-phosphate  (cytosol)
   Genes: arf:AR1Y2_1678

14. 1-(2-Carboxyphenylamino)-1-Deoxy-D-Ribulose-5-Phosphate Carboxy-Lyase(Cyclizing), EC 4.1.1.48
   1-(2-carboxyphenylamino)-1-deoxyribulose 5-phosphate + H+ => H2O + CO2 + Indoleglycerol phosphate  (cytosol)

Subsystem: Phenylalanine, tyrosine and tryptophan biosynthesis